One subsystem of 2702.463 (emmamglass/bacterialvaginosis_interactions), a genome-scale metabolic model of Gardnerella vaginalis: 15 reactions and 16 genes.
The model file names no subsystems; reactions are grouped by the subsystem or pathway that their identifiers have in BiGG, VMH, KEGG or MetaCyc, so a group may be only a fragment of its pathway.
The model names genes by KEGG entries, such as gvh:HMPREF9231_0845. These are probably homologs, not this organism's own genes.

1. 3-Mercaptolactate:NAD+ oxidoreductase, EC 1.1.1.27
   3-Mercaptolactate + NAD <=> Mercaptopyruvate + NADH + H+  (cytosol)
   Genes: gvh:HMPREF9231_0845 or gvg:HMPREF0421_20527

2. CGT, EC 2.6.1.1, 2.6.1.3
   L-Glutamate + Mercaptopyruvate <=> 2-Oxoglutarate + L-Cysteine  (cytosol)
   Genes: gvh:HMPREF9231_1230

3. L-Cysteate:2-oxoglutarate aminotransferase, EC 2.6.1.1
   L-Cysteate + 2-Oxoglutarate <=> 3-Sulfopyruvate + L-Glutamate  (cytosol)
   Genes: gvh:HMPREF9231_1230

4. 3-Sulfino-L-Alanine:2-Oxoglutarate Aminotransferase, EC 2.6.1.1
   3-Sulfinoalanine + 2-Oxoglutarate <=> 3-Sulfinopyruvate + L-Glutamate  (cytosol)
   Genes: gvh:HMPREF9231_1230

5. 5'-methylthioadenosine nucleosidase, EC 3.2.2.16, 3.2.2.9
   5-Methylthioadenosine + H2O <=> 5-Methylthio-D-ribose + Adenine  (cytosol)
   Genes: gvg:HMPREF0421_20379 or gvg:HMPREF0421_20349

6. S-Adenosyl-L-homocysteine homocysteinylribohydrolase, EC 3.2.2.9
   S-Adenosyl-homocysteine + H2O <=> S-Ribosylhomocysteine + Adenine  (cytosol)
   Genes: gvg:HMPREF0421_20379 or gvg:HMPREF0421_20349

7. S-(5-deoxy-D-ribos-5-yl)-L-homocysteine homocysteine-lyase[(4S)-4,5-dihydroxypentan-2,3-dione-forming], EC 4.4.1.21
   S-Ribosylhomocysteine => N-(3-Oxododecanoyl)homoserine lactone + Homocysteine  (cytosol)
   Genes: gvg:HMPREF0421_20913

8. 5-Methyltetrahydropteroyltriglutamate---Homocysteine S-Methyltransferase, EC 2.1.1.14
   5-Methyltetrahydropteroyltri-L-glutamate + Homocysteine => L-Methionine + Tetrahydropteroyltri-L-glutamate  (cytosol)
   Genes: gvh:HMPREF9231_0819

9. Methionine Adenosyltransferase, EC 2.5.1.6
   H2O + ATP + L-Methionine => Phosphate + PPi + S-Adenosyl-L-methionine + H+  (cytosol)
   Genes: gvh:HMPREF9231_0802

10. DNA (cytosine-5-)-methyltransferase, EC 2.1.1.37
   DNA cytosine + S-Adenosyl-L-methionine <=> DNA 5-methylcytosine + S-Adenosyl-homocysteine + H+  (cytosol)
   Genes: ank:AnaeK_3948

11. ADENOSYLHOMOCYSTEINASE-RXN, EC 3.3.1.1
   H2O + S-Adenosyl-homocysteine <=> Adenosine + Homocysteine  (cytosol)
   Genes: gvg:HMPREF0421_20382

12. 5-Methyltetrahydrofolate:L-homocysteine S-methyltransferase, EC 2.1.1.13
   Homocysteine + 5-Methyltetrahydrofolate <=> L-Methionine + Tetrahydrofolate  (cytosol)
   Genes: daa:AKL17_2636

13. Serine Acetyltransferase, EC 2.3.1.30
   L-Serine + Acetyl-CoA <=> CoA + O-Acetyl-L-serine  (cytosol)
   Genes: mpl:Mpal_1220 or gvg:HMPREF0421_21032

14. Cysteine Synthase, EC 2.5.1.47, 2.5.1.65
   H2S + O-Acetyl-L-serine => Acetate + L-Cysteine  (cytosol)
   Genes: gvh:HMPREF9231_0553 or pfla:Pflav_073950

15. L-Serine hydro-lyase (deaminating), EC 4.3.1.17
   L-Serine <=> Dehydroalanine + H2O  (cytosol)
   Genes: gvg:HMPREF0421_20456

Subsystem: Cysteine and methionine metabolism